Pathway: RNA polymerase - Sphingopyxis sp. YF1
KEGG pathway spyf03020
Organism: Sphingopyxis sp. YF1 (Prokaryotes > Bacteria > Alphaproteobacteria > Sphingopyxis)
Genes are placed on KEGG's reference pathway by orthology. The organism may not use every step.
Class: Genetic Information Processing > Transcription

[Genes]
rpoB (EAO27_04085): (GenBank) DNA-directed RNA polymerase subunit beta [K03043; EC 2.7.7.6]
rpoC (EAO27_04090): (GenBank) DNA-directed RNA polymerase subunit beta' [K03046; EC 2.7.7.6]
EAO27_15040: DNA-directed RNA polymerase subunit alpha [K03040; EC 2.7.7.6]
EAO27_08455: DNA-directed RNA polymerase subunit omega [K03060; EC 2.7.7.6]
